# Cardiolipin Biosynthesis CL(18:0/18:2(9Z,12Z)/20:0/20:1(11Z)) (SMP0099225, PW100248)

Organism: Drosophila melanogaster
Category: Metabolite Pathway / Metabolic

## Summary
Cardiolipin (CL) is an important component of the inner mitochondrial membrane where it constitutes about 20% of the total lipid composition. It is essential for the optimal function of numerous enzymes that are involved in mitochondrial energy metabolism (Wikipedia). Cardiolipin biosynthesis occurs mainly in the mitochondria, but there also exists an alternative synthesis route for CDP-diacylglycerol that takes place in the endoplasmic reticulum. This second route may supplement this pathway. All membrane-localized enzymes are coloured dark green in the image. First, dihydroxyacetone phosphate (or glycerone phosphate) from glycolysis is used by the cytosolic enzyme glycerol-3-phosphate dehydrogenase [NAD(+)] to synthesize sn-glycerol 3-phosphate. Second, the mitochondrial outer membrane enzyme glycerol-3-phosphate acyltransferase esterifies an acyl-group to the sn-1 position of sn-glycerol 3-phosphate to form 1-acyl-sn-glycerol 3-phosphate (lysophosphatidic acid or LPA). Third, the enzyme 1-acyl-sn-glycerol-3-phosphate acyltransferase converts LPA into phosphatidic acid (PA or 1,2-diacyl-sn-glycerol 3-phosphate) by esterifying an acyl-group to the sn-2 position of the glycerol backbone. PA is then transferred to the inner mitochondrial membrane to continue cardiolipin synthesis. Fourth, magnesium-dependent phosphatidate cytidylyltransferase catalyzes the conversion of PA into CDP-diacylglycerol. Fifth, CDP-diacylglycerol--glycerol-3-phosphate 3-phosphatidyltransferase synthesizes phosphatidylglycerophosphate (PGP). Sixth, phosphatidylglycerophosphatase and protein-tyrosine phosphatase dephosphorylates PGP to form phosphatidylglycerol (PG). Last, cardiolipin synthase catalyzes the synthesis of cardiolipin by transferring a phosphatidyl group from a second CDP-diacylglycerol to PG. It requires a divalent metal cation cofactor.

## Proteins
Phosphatidate cytidylyltransferase (CdsA-RA, B6IDT4); BcDNA.GH07066 (mino, Q9Y137); 1-acyl-sn-glycerol-3-phosphate acyltransferase (Agpat1, Q9VYJ4); Glycerol-3-phosphate dehydrogenase [NAD(+)], cytoplasmic (Gpdh, Q9VML0); CDP-diacylglycerol--glycerol-3-phosphate 3-phosphatidyltransferase (PL D, Q9VE36); Phosphatidylglycerophosphatase and protein-tyrosine phosphatase 1 (PTPMT1, Q9VCI6); Probable cardiolipin synthase (CMP-forming) (CLS, Q9VBN4)

## Metabolites
CDP-DG(18:0/18:2(9Z,12Z)); CDP-DG(20:0/20:1(11Z)); CL(18:0/18:2(9Z,12Z)/20:0/20:1(11Z)); Coenzyme A; Cytidine monophosphate; Cytidine triphosphate; Dihydroxyacetone phosphate; Glycerol 3-phosphate; Hydrogen Ion; LPA(18:0/0:0); Linoleoyl-CoA; NAD; NADH; PA(18:0/18:2(9Z,12Z)); PG(18:0/18:2(9Z,12Z)); PGP(18:0/18:2(9Z,12Z)); Phosphate; Pyrophosphate; Stearoyl-CoA; Water

## Steps
1. NADH + Dihydroxyacetone phosphate + Hydrogen Ion => NAD + Glycerol 3-phosphate; enzyme: Glycerol-3-phosphate dehydrogenase [NAD(+)], cytoplasmic (Gpdh)
2. Stearoyl-CoA + Glycerol 3-phosphate => Coenzyme A + LPA(18:0/0:0); enzyme: BcDNA.GH07066 (mino)
3. Linoleoyl-CoA + LPA(18:0/0:0) => Coenzyme A + PA(18:0/18:2(9Z,12Z)); enzyme: 1-acyl-sn-glycerol-3-phosphate acyltransferase (Agpat1)
4. Transport: PA(18:0/18:2(9Z,12Z)) [Mitochondrial Outer Membrane] => PA(18:0/18:2(9Z,12Z)) [Mitochondrial Inner Membrane]
5. Cytidine triphosphate + PA(18:0/18:2(9Z,12Z)) => CDP-DG(18:0/18:2(9Z,12Z)) + Pyrophosphate; enzyme: Phosphatidate cytidylyltransferase (CdsA-RA); EC 2.7.7.41
6. CDP-DG(18:0/18:2(9Z,12Z)) + Glycerol 3-phosphate => Cytidine monophosphate + PGP(18:0/18:2(9Z,12Z)); enzyme: CDP-diacylglycerol--glycerol-3-phosphate 3-phosphatidyltransferase (PL D); EC 2.7.8.5
7. Water + PGP(18:0/18:2(9Z,12Z)) => PG(18:0/18:2(9Z,12Z)) + Phosphate; enzyme: Phosphatidylglycerophosphatase and protein-tyrosine phosphatase 1 (PTPMT1)
8. CDP-DG(20:0/20:1(11Z)) + PG(18:0/18:2(9Z,12Z)) => Cytidine monophosphate + CL(18:0/18:2(9Z,12Z)/20:0/20:1(11Z)); enzyme: Probable cardiolipin synthase (CMP-forming) (CLS)

## Linked pathways
Glycolysis via Dihydroxyacetone phosphate

## References
PMID 21676256, PMID 22409430, PMID 21985965, PMID 10731132, PMID 12537568, PMID 12537572